AGORA2 Streptococcus agalactiae LMG 15089: Vitamin B12 metabolism
Organism: Streptococcus agalactiae LMG 15089
12 reactions and 3 genes.

reaction | equation | compartment | EC | gene rule | PMID
CBIAT: Cobinamide adenyltransferase | ATP + Cobinamide + H+ <-> Adenosyl cobinamide + triphosphate(5-) | cytosol | 2.5.1.17 | - | -
ADOCBIK: Adenosyl cobinamide kinase | Adenosyl cobinamide + ATP -> Adenosyl cobinamide phosphate + ADP + H+ | cytosol | 2.7.1.156 | - | -
ACBIPGT: Adenosyl cobinamide phosphate guanyltransferase | Adenosyl cobinamide phosphate + GTP + H+ -> Adenosine-GDP-cobinamide + Diphosphate | cytosol | 2.7.1.156 | - | -
ADOCBLS: Adenosylcobalamin 5-phosphate synthase | Adenosine-GDP-cobinamide + N1-(alpha-D-ribosyl)-5,6-dimethylbenzimidazole -> Adenosylcobalamin + GMP + H+ | cytosol | 3.1.3.73 | - | -
CPC8MM: precorrin-8X methylmutase | cobalt-precorrin 8 <-> Cobyrinate | cytosol | 5.4.1.2 | QOR44_RS02715 [WP_001106845.1] or QOR44_RS05340 [WP_000222547.1] or SAG0085_RS117860 | -
CPPPGO2: Oxygen Independent coproporphyrinogen-III oxidase | 2 S-Adenosyl-L-methionine + Coproporphyrinogen III -> 2 CO2 + 2 5-Deoxyadenosine + 2 L-methionine + Protoporphyrinogen IX | cytosol | 1.3.99.22 | - | -
PPPGO3: protoporphyrinogen oxidase (anaerobic) | 3 Fumarate + Protoporphyrinogen IX -> Protoporphyrin + 3 Succinate | cytosol | 1.3.3.4 | - | -
PC8XM: precorrin-8X methylmutase | H+ + Precorrin 8 -> Hydrogenobyrinate | cytosol | 5.4.1.2 | SAG0085_RS117860 or QOR44_RS05340 [WP_000222547.1] or QOR44_RS02715 [WP_001106845.1] | -
RZ5PP: alpha-ribazole 5-phosphate phosphatase | N1-(5-Phospho-alpha-D-ribosyl)-5,6-dimethylbenzimidazole + H2O -> phosphate + N1-(alpha-D-ribosyl)-5,6-dimethylbenzimidazole | cytosol | 3.1.3.- | - | -
UPP3MT: uroporphyrinogen methyltransferase | 2 S-Adenosyl-L-methionine + Uroporphyrinogen III -> 2 S-Adenosyl-L-homocysteine + dihydrosirohydrochlorin + H+ | cytosol | 2.1.1.107 | - | -
SHCHD2: sirohydrochlorin dehydrogenase (NAD) | dihydrosirohydrochlorin + NAD+ -> H+ + NADH + sirohydrochlorin | cytosol | 1.3.1.76, 2.1.1.107 | - | -
SHCHF: sirohydrochlorin ferrochelatase | Fe2+ + sirohydrochlorin -> 3 H+ + Siroheme | cytosol | 2.1.1.107, 1.3.1.76, 4.99.1.4 | - | -